# Sulfur metabolism - Francisella tularensis subsp. holarctica F92
KEGG pathway fts00920
Organism: Francisella tularensis subsp. holarctica F92 (Prokaryotes > Bacteria > other Gammaproteobacteria > Francisella)
Projected from a reference pathway through KEGG orthologs, so not all of it need apply to this organism.
Only part of this genome's gene assignments is listed here.
Class: Metabolism > Energy metabolism

[Reactions]
* Sulfate <=> Adenylyl sulfate. ATP + Sulfate <=> Diphosphate + Adenylyl sulfate (R00529, EC 2.7.7.4). Catalysed by sulfate adenylyltransferase subunit 1: F92_05735.
* Adenylyl sulfate => 3'-Phosphoadenylyl sulfate. ATP + Adenylyl sulfate <=> ADP + 3'-Phosphoadenylyl sulfate (R00509, EC 2.7.1.25). Catalysed by adenylylsulfate kinase: F92_05745.
* Thiosulfate => Sulfite. Thiosulfate + Cyanide ion <=> Sulfite + Thiocyanate (R01931, EC 2.8.1.1). Catalysed by thiosulfate/3-mercaptopyruvate sulfurtransferase: F92_00055.
